Murein Recycling in Photobacterium damselae subsp damselae KC Na 1
Subsystem of EMBL GEMs Photobacterium damselae subsp damselae KC Na 1, a genome-scale metabolic model of Photobacterium damselae subsp damselae KC Na 1. It holds 33 reactions and 30 genes.
The model file names no subsystems; reactions are grouped by the subsystem or pathway that their identifiers have in BiGG, VMH, KEGG or MetaCyc, so a group may be only a fragment of its pathway.

reaction | equation | compartment | EC | gene rule | PMID
L-alanyl-gamma-glutamate epimerase | L-alanine-D-glutamate <-> L-alanine-L-glutamate | cytosol | 5.1.1.20 | - | -
L-alanyl-gamma-L-glutamate peptidase | L-alanine-L-glutamate + H2O -> L-Alanine + L-Glutamate | cytosol | 3.4.13.18 | WP_065170100.1 | -
Murein D,D-endopeptidase (murein3px4p) (periplasm) | H2O + Two disacharide linked murein units, tripeptide crosslinked tetrapeptide (A2pm->D-ala) (middle of chain) -> Two linked disacharide tetrapeptide and tripeptide murein units (uncrosslinked, middle of chain) | periplasm | - | WP_085999119.1 or WP_086366394.1 or WP_086366462.1 | -
Murein lytic transglycosylase (murein4p3p) (periplasm) | Two linked disacharide tetrapeptide and tripeptide murein units (uncrosslinked, middle of chain) -> N-Acetyl-D-glucosamine(anhydrous)N-Acetylmuramyl-tripeptide + N-Acetyl-D-glucosamine(anhydrous)N-Acetylmuramyl-tetrapeptide | periplasm | - | WP_086366421.1 or WP_086366499.1 or WP_086366644.1 or WP_086367396.1 or WP_086367443.1 or WP_086368113.1 | -
N-Acetyl-D-glucosamine(anhydrous)N-Acetylmuramyl-tripeptide amidase (periplasm) | N-Acetyl-D-glucosamine(anhydrous)N-Acetylmuramyl-tripeptide + H2O -> L-alanine-D-glutamate-meso-2,6-diaminoheptanedioate + N-Acetyl-D-glucosamine(anhydrous)N-Acetylmuramic acid | periplasm | - | WP_086366267.1 | -
Tripeptide (LalaDgluMdap) transport via ABC system (periplasm) | ATP [cytosol] + H2O [cytosol] + L-alanine-D-glutamate-meso-2,6-diaminoheptanedioate [periplasm] -> L-alanine-D-glutamate-meso-2,6-diaminoheptanedioate [cytosol] + ADP [cytosol] + H+ [cytosol] + Phosphate [cytosol] | several | - | (WP_005298410.1 and WP_086367213.1 and WP_086367214.1 and WP_086367215.1 and WP_086367832.1) or (WP_086367213.1 and WP_086367214.1 and WP_086367215.1 and WP_086367832.1 and WP_086368505.1) | -
UDP-N-acetylmuramate:L-alanyl-gamma-D-glutamyl-meso-diaminopimelate ligase | L-alanine-D-glutamate-meso-2,6-diaminoheptanedioate + ATP + UDP-N-acetylmuramate -> ADP + H+ + Phosphate + UDP-N-acetylmuramoyl-L-alanyl-D-gamma-glutamyl-meso-2,6-diaminopimelate | cytosol | - | WP_086366292.1 | -
GlcNAc-anhMurNAc transport in via proton symport (periplasm) | N-Acetyl-D-glucosamine(anhydrous)N-Acetylmuramic acid [periplasm] + H+ [periplasm] -> N-Acetyl-D-glucosamine(anhydrous)N-Acetylmuramic acid [cytosol] + H+ [cytosol] | several | - | WP_086366511.1 | -
N-Acetyl-D-glucosamine(anhydrous)N-Acetylmuramyl beta -1,4-N-acetylglucosaminidase | N-Acetyl-D-glucosamine(anhydrous)N-Acetylmuramic acid + H2O -> N-Acetyl-D-glucosamine + 1,6-anhydrous-N-Acetylmuramate | cytosol | - | WP_086368083.1 | -
N-acetylglucosamine kinase | N-Acetyl-D-glucosamine + ATP -> N-Acetyl-D-glucosamine 6-phosphate + ADP + H+ | cytosol | 2.7.1.59 | WP_005299190.1 | -
1,6-anhydrous-N-Acetylmuramate kinase | 1,6-anhydrous-N-Acetylmuramate + ATP + H2O -> N-acetylmuramate 6-phosphate + ADP + H+ | cytosol | - | WP_086367024.1 | -
GlcNAc-anhMurNAc tripeptide transport in via proton symport (periplasm) | N-Acetyl-D-glucosamine(anhydrous)N-Acetylmuramyl-tripeptide [periplasm] + H+ [periplasm] -> N-Acetyl-D-glucosamine(anhydrous)N-Acetylmuramyl-tripeptide [cytosol] + H+ [cytosol] | several | - | WP_086366511.1 | -
N-Acetyl-D-glucosamine(anhydrous)N-Acetylmuramyl-tripeptide amidase | N-Acetyl-D-glucosamine(anhydrous)N-Acetylmuramyl-tripeptide + H2O -> L-alanine-D-glutamate-meso-2,6-diaminoheptanedioate + N-Acetyl-D-glucosamine(anhydrous)N-Acetylmuramic acid | cytosol | - | WP_086367527.1 | -
N-Acetyl-D-glucosamine(anhydrous)N-Acetylmuramyl-tripeptide beta -1,4-N-acetylglucosaminidase | N-Acetyl-D-glucosamine(anhydrous)N-Acetylmuramyl-tripeptide + H2O -> N-Acetyl-D-glucosamine + 1,6-anhydrous-N-Acetylmuramyl-tripeptide | cytosol | - | WP_086368083.1 | -
Anhydrous-N-Acetylmuramyl-tripeptide amidase | 1,6-anhydrous-N-Acetylmuramyl-tripeptide + H2O -> L-alanine-D-glutamate-meso-2,6-diaminoheptanedioate + 1,6-anhydrous-N-Acetylmuramate | cytosol | - | WP_086367527.1 | -
N-Acetyl-D-glucosamine(anhydrous)N-Acetylmuramyl-tetrapeptide amidase (periplasm) | N-Acetyl-D-glucosamine(anhydrous)N-Acetylmuramyl-tetrapeptide + H2O -> L-alanine-D-glutamate-meso-2,6-diaminoheptanedioate-D-alanine + N-Acetyl-D-glucosamine(anhydrous)N-Acetylmuramic acid | periplasm | - | WP_086366267.1 | -
Tetrapeptide (LalaDgluMdapDala) transport via ABC system (periplasm) | ATP [cytosol] + H2O [cytosol] + L-alanine-D-glutamate-meso-2,6-diaminoheptanedioate-D-alanine [periplasm] -> L-alanine-D-glutamate-meso-2,6-diaminoheptanedioate-D-alanine [cytosol] + ADP [cytosol] + H+ [cytosol] + Phosphate [cytosol] | several | - | WP_005298410.1 and WP_086367213.1 and WP_086367214.1 and WP_086367215.1 and WP_086367832.1 | -
Tetrapeptide L,D-carboxypeptidase | L-alanine-D-glutamate-meso-2,6-diaminoheptanedioate-D-alanine + H2O -> L-alanine-D-glutamate-meso-2,6-diaminoheptanedioate + D-Alanine | cytosol | - | WP_086367819.1 | -
UDP-N-acetylmuramate:L-alanyl-gamma-D-glutamyl-meso-diaminopimelate-D-alanine ligase | L-alanine-D-glutamate-meso-2,6-diaminoheptanedioate-D-alanine + ATP + UDP-N-acetylmuramate -> ADP + H+ + Phosphate + UDP-N-acetylmuramoyl-L-alanyl-D-gamma-glutamyl-meso-2,6-diaminopimelate-D-alanine | cytosol | - | WP_086366292.1 | -
UDP-N-acetylmuramoyl-L-alanyl-D-gamma-glutamyl-meso-2,6-diaminopimelate-D-alanine L,D-carboxypeptidase | H2O + UDP-N-acetylmuramoyl-L-alanyl-D-gamma-glutamyl-meso-2,6-diaminopimelate-D-alanine -> D-Alanine + UDP-N-acetylmuramoyl-L-alanyl-D-gamma-glutamyl-meso-2,6-diaminopimelate | cytosol | - | WP_086367819.1 | -
GlcNAc-anhMurNAc tetrapeptide transport in via proton symport (periplasm) | N-Acetyl-D-glucosamine(anhydrous)N-Acetylmuramyl-tetrapeptide [periplasm] + H+ [periplasm] -> N-Acetyl-D-glucosamine(anhydrous)N-Acetylmuramyl-tetrapeptide [cytosol] + H+ [cytosol] | several | - | WP_086366511.1 | -
N-Acetyl-D-glucosamine(anhydrous)N-Acetylmuramyl-tetrapeptide amidase | N-Acetyl-D-glucosamine(anhydrous)N-Acetylmuramyl-tetrapeptide + H2O -> L-alanine-D-glutamate-meso-2,6-diaminoheptanedioate-D-alanine + N-Acetyl-D-glucosamine(anhydrous)N-Acetylmuramic acid | cytosol | - | WP_086367527.1 | -
N-Acetyl-D-glucosamine(anhydrous)N-Acetylmuramyl-tetrapeptide L,D-carboxypeptidase | N-Acetyl-D-glucosamine(anhydrous)N-Acetylmuramyl-tetrapeptide + H2O -> D-Alanine + N-Acetyl-D-glucosamine(anhydrous)N-Acetylmuramyl-tripeptide | cytosol | - | WP_086367819.1 | -
N-Acetyl-D-glucosamine(anhydrous)N-Acetylmuramyl-tetrapeptide beta -1,4-N-acetylglucosaminidase | N-Acetyl-D-glucosamine(anhydrous)N-Acetylmuramyl-tetrapeptide + H2O -> N-Acetyl-D-glucosamine + 1,6-anhydrous-N-Acetylmuramyl-tetrapeptide | cytosol | - | WP_086368083.1 | -
Anhydrous-N-Acetylmuramyl-tetrapeptide amidase | 1,6-anhydrous-N-Acetylmuramyl-tetrapeptide + H2O -> L-alanine-D-glutamate-meso-2,6-diaminoheptanedioate-D-alanine + 1,6-anhydrous-N-Acetylmuramate | cytosol | - | WP_086367527.1 | -
Anhydrous-N-Acetylmuramyl-tetrapeptide L,D-carboxypeptidase | 1,6-anhydrous-N-Acetylmuramyl-tetrapeptide + H2O -> D-Alanine + 1,6-anhydrous-N-Acetylmuramyl-tripeptide | cytosol | - | WP_086367819.1 | -
Murein D,D-endopeptidase (murein5px4p) (periplasm) | H2O + Two disacharide linked murein units, pentapeptide crosslinked tetrapeptide (A2pm->D-ala) (middle of chain) -> Two linked disacharide pentapeptide and tetrapeptide murein units (uncrosslinked, middle of chain) | periplasm | - | WP_085999119.1 or WP_086366394.1 or WP_086366462.1 | -
Murein D,D-endopeptidase (murein4px4px4p) (periplasm) | H2O + Three disacharide linked murein units (tetrapeptide crosslinked tetrapeptide (A2pm->D-ala) & tetrapeptide corsslinked tetrapeptide (A2pm->D-ala)) (middle of chain) -> Three disacharide linked murein units (tetrapeptide crosslinked tetrapeptide (A2pm->D-ala), one uncrosslinked tetrapaptide) (middle of chain) | periplasm | - | WP_085999119.1 or WP_086366394.1 or WP_086366462.1 | -
Murein lytic transglycosylase (murein4px4p4p) (periplasm) | Three disacharide linked murein units (tetrapeptide crosslinked tetrapeptide (A2pm->D-ala), one uncrosslinked tetrapaptide) (middle of chain) -> N-Acetyl-D-glucosamine(anhydrous)N-Acetylmuramyl-tetrapeptide + Two disacharide linked murein units, tetrapeptide corsslinked tetrapeptide (A2pm->D-ala) (middle of chain) | periplasm | - | WP_086366421.1 or WP_086366499.1 or WP_086366644.1 or WP_086367396.1 or WP_086367443.1 or WP_086368113.1 | -
Murein D,D-endopeptidase (murein4px4p) (periplasm) | H2O + Two disacharide linked murein units, tetrapeptide corsslinked tetrapeptide (A2pm->D-ala) (middle of chain) -> Two linked disacharide tetrapeptide murein units (uncrosslinked, middle of chain) | periplasm | - | WP_085999119.1 or WP_086366394.1 or WP_086366462.1 | -
Murein lytic transglycosylase (murein4p4p) (periplasm) | Two linked disacharide tetrapeptide murein units (uncrosslinked, middle of chain) -> 2 N-Acetyl-D-glucosamine(anhydrous)N-Acetylmuramyl-tetrapeptide | periplasm | - | WP_086366421.1 or WP_086366499.1 or WP_086366644.1 or WP_086367396.1 or WP_086367443.1 or WP_086368113.1 | -
Murein L,D-endopeptidase (murein5px3p) (periplasm) | H2O + Two disacharide linked murein units, pentapeptide corsslinked tripeptide (A2pm->A2pm) (middle of chain) -> Two linked disacharide pentapeptide and tripeptide murein units (uncrosslinked, middle of chain) | periplasm | - | WP_005298019.1 or WP_005300198.1 or WP_086367234.1 or WP_086367461.1 or WP_086367862.1 or WP_086368319.1 | -
Murein lytic transglycosylase (murein3p3p) (periplasm) | Two linked disacharide tripeptide murein units (uncrosslinked, middle of chain) -> 2 N-Acetyl-D-glucosamine(anhydrous)N-Acetylmuramyl-tripeptide | periplasm | - | WP_086366421.1 or WP_086366499.1 or WP_086366644.1 or WP_086367396.1 or WP_086367443.1 or WP_086368113.1 | -

Genes: WP_005298410.1, WP_086367213.1, WP_086367214.1, WP_086367215.1, WP_086367832.1, WP_086368505.1, WP_086367819.1, WP_005299190.1, WP_086367527.1, WP_086366267.1, WP_086368083.1, WP_086366511.1, WP_086367024.1, WP_065170100.1, WP_085999119.1, WP_086366394.1, WP_086366462.1, WP_005298019.1, WP_005300198.1, WP_086367234.1, WP_086367461.1, WP_086367862.1, WP_086368319.1, WP_086366421.1, WP_086366499.1, WP_086366644.1, WP_086367396.1, WP_086367443.1, WP_086368113.1, WP_086366292.1